Monoterpenoid biosynthesis in Bacteroides intestinalis
Subsystem of 329854.497 (emmamglass/ProbioticsAndWomensHealth), a genome-scale metabolic model of Bacteroides intestinalis. It holds 3 reactions and 1 gene.
The model file names no subsystems; reactions are grouped by the subsystem or pathway that their identifiers have in BiGG, VMH, KEGG or MetaCyc, so a group may be only a fragment of its pathway.

- Limonene + NADPH + O2 + H+ -> (-)-trans-Carveol + H2O + NADP in the cytosol. (-)-Limonene,NADPH:oxygen oxidoreductase (6-hydroxylating) (EC 1.14.13.48), encoded by ag:AAC25032.
- NADP + (-)-trans-Carveol <-> Carvol + NADPH + H+ in the cytosol. Carveol Dehydrogenase (EC 1.1.1.243), encoded by ag:AAC25032.
- NADPH + O2 + H+ + Limonene -> Perillyl alcohol + H2O + NADP in the cytosol. (-)-Limonene,NADPH:oxygen oxidoreductase (7-hydroxylating) (EC 1.14.13.49), encoded by ag:AAC25032.